Path2Models BMID000000141683: Biosynthesis of unsaturated fatty acids
Organism: Flavobacterium indicum (strain DSM 17447 / CIP 109464 / GPTSA100-9)
8 reactions and 8 genes.
The model assigns no subsystems; reactions are grouped by the KEGG pathway of their KEGG reaction, so a group may be only a fragment of its pathway. Arrows are two-way because the pipeline did not curate directions.

1. Acyl-[acyl-carrier-protein],hydrogen-donor:oxygen oxidoreductase (MNXR59480_i), EC 1.14.19.2
   Oleoyl-[acyl-carrier protein] + 2 H2O + an oxidized electron acceptor ⇌ Octadecanoyl-[acyl-carrier protein] + AH2 + dioxygen  (intracellular)
   Genes: KQS_13090

2. R07765 (MNXR1839_i), EC 1.3.1.93
   H(+) + NADH(2-) + (2E)-Octadecenoyl-[acp] ⇌ Octadecanoyl-[acyl-carrier protein] + NAD(+)  (intracellular)
   Genes: KQS_06545

3. steroyl-CoA,hydrogen-donor:oxygen oxidoreductase (MNXR14994_i), EC 1.14.19.1
   2 H(+) + 2 ferrocytochrome b5 + stearoyl-CoA(4-) + dioxygen ⇌ 2 ferricytochrome b5 + 2 H2O + oleoyl-CoA(4-)  (intracellular)
   Genes: KQS_13090

4. R07764 (MNXR148_i), EC 4.2.1.134
   H2O + (2E)-Octadecenoyl-[acp] ⇌ 3-Hydroxyoctadecanoyl-[acp]  (intracellular)
   Genes: KQS_01240

5. R07763 (MNXR192_i), EC 1.1.1.100
   H(+) + 3-Oxostearoyl-[acp] + NADPH ⇌ 3-Hydroxyoctadecanoyl-[acp] + NADP(+)  (intracellular)
   Genes: KQS_01225 or KQS_07010

6. R07759 (MNXR60504_i), EC 1.1.1.-, 1.1.1.211, 1.1.1.330
   H(+) + 3-oxooctadecanoyl-CoA(4-) + NADPH ⇌ 3-hydroxyoctadecanoyl-CoA(4-) + NADP(+)  (intracellular)
   Genes: KQS_01225 or KQS_07010

7. R07762 (MNXR36453_i), EC 2.3.1.179, 2.3.1.199, 2.3.1.41
   CO(2) + 3-Oxostearoyl-[acp] + holo-[acyl-carrier protein] ⇌ carboxyacetyl-[acyl-carrier protein] + palmitoyl-[acyl-carrier protein]  (intracellular)
   Genes: KQS_13520 or KQS_01230

8. Palmitoyl-CoA hydrolase (MNXR1988_i), EC 3.1.2.2, 3.1.2.22
   H2O + palmitoyl-CoA ⇌ H(+) + palmitate + CoA  (intracellular)
   Genes: KQS_04030

Genes: KQS_13090, KQS_01240, KQS_13520, KQS_01230, KQS_01225, KQS_07010, KQS_06545, KQS_04030